blankName (saracardoso/Metabolic_Models): Eicosanoid metabolism
Organism: Homo sapiens
30 reactions and 32 genes.

- arachidonate + O2 → 12(R)-HPETE in the cytosol. MAR08545 (EC 1.13.11.-), encoded by ALOX12B. KEGG R07038; MetaNetX MNXR95778.
- (13E)-11alpha-hydroxy-9,15-dioxoprost-13-enoate + H+ + NADPH ⇌ NADP+ + prostaglandin E1 in the cytosol. MAR08546, encoded by DHRS4 or CBR1 or CBR3. KEGG R04552; MetaNetX MNXR96490.
- H2O + leukotriene C4 → glycine + leukotriene F4 in the cytosol. MAR08547, no gene assigned. Rhea 50743, 50740; MetaNetX MNXR101247. Closed in the default model.
- H2O + LTD4 ⇌ glycine + leukotriene E4 in the cytosol. MAR08552, no gene assigned. KEGG R05055; MetaNetX MNXR101249.
- H2O + leukotriene F4 ⇌ glutamate + leukotriene E4 in the cytosol. MAR08549, no gene assigned. KEGG R05207; MetaNetX MNXR100135.
- GSH + leukotriene A4 → leukotriene C4 in the endoplasmic reticulum. MAR08550 (EC 4.4.1.20), encoded by LTC4S. Rhea 17619, 17617; KEGG R03059; MetaNetX MNXR101248. Closed in the default model.
- H2O + leukotriene C4 → glutamate + LTD4 in the endoplasmic reticulum. MAR08548 (EC 2.3.2.2), encoded by GGT5 or GGT1 or GGTLC2 or GGT7 or GGT2P or GGTLC1 or GGT6. KEGG R09875; MetaNetX MNXR100134. Closed in the default model.
- arachidonate + H+ + NADPH + O2 → 12-hydroxy-arachidonate + H2O + NADP+ in the endoplasmic reticulum. MAR08554 (EC 1.14.14.1), encoded by CYP2F1. MetaNetX MNXR102289.
- arachidonate + H+ + NADPH + O2 → 18-hydroxy-arachidonate + H2O + NADP+ in the endoplasmic reticulum. MAR08555 (EC 1.14.14.1), encoded by CYP4F8. MetaNetX MNXR102293.
- arachidonate + H+ + NADPH + O2 → 10-HETE + H2O + NADP+ in the endoplasmic reticulum. MAR08556 (EC 1.14.14.1), encoded by CYP4F12. MetaNetX MNXR102290.
- arachidonate + H+ + NADPH + 2 O2 → H2O + NADP+ + prostaglandin H2 in the cytosol. MAR08557 (EC 1.14.99.1), encoded by PTGS2 or PTGS1. MetaNetX MNXR102588. Closed in the default model.
- arachidonate + H+ + NADPH + 2 O2 → H2O + NADP+ + prostaglandin H2 in the endoplasmic reticulum. MAR08558 (EC 1.14.99.1), encoded by PTGS2 or PTGS1. MetaNetX MNXR102588. Closed in the default model.
- prostaglandin D2 → prostaglandin H2 in the endoplasmic reticulum. MAR08559 (EC 5.3.99.2), encoded by PTGDS or HPGDS. Rhea 10603, 10600; KEGG R02266; MetaNetX MNXR102533. Closed in the default model.
- prostaglandin E2 → prostaglandin H2 in the endoplasmic reticulum. MAR08560 (EC 5.3.99.3), encoded by PTGES3 or PTGES2 or PTGES. Rhea 12896, 12893; KEGG R02265; MetaNetX MNXR102534. Closed in the default model.
- 20-OH-LTB4 + O2 → 20-COOH-LTB4 + H+ + H2O in the endoplasmic reticulum. MAR08561, no gene assigned. MetaNetX MNXR102299. Closed in the default model.
- 20-OH-LTB4 + NADPH + 1.5 O2 → 20-COOH-LTB4 + 2 H2O + NADP+ in the endoplasmic reticulum. Cytochrome P450 Leukotriene B4, no gene assigned. PMID 11160764, 2172735, 3001504. MetaNetX MNXR102299. Closed in the default model.
- prostaglandin E2 → H2O + prostaglandin A2 in the mitochondria. RE2078M, no gene assigned. PMID 10200320, 234423. Rhea 50539, 50536; MetaNetX MNXR103605. Closed in the default model.
- 6,7-dihydro-5-oxo-12-epi-LTB4 + ATP + CoA → 5-oxo-12(R)-hydroxy-eicosa-(8E,10E,14Z)-trienoyl-CoA + AMP + PPi in the mitochondria. Long-Chain-Fatty-Acid- Coenzyme A Ligase (EC 6.2.1.3), encoded by ACSL4 or ACSL3 or ACSL1 or ACSL6 or ACSL5. PMID 9784915. MetaNetX MNXR103874. Closed in the default model.
- 6,7-dihydro-5-oxo-12-epi-LTB4 + ATP + CoA → 5-oxo-12(R)-hydroxy-eicosa-(8E,10E,14Z)-trienoyl-CoA + AMP + PPi in the endoplasmic reticulum. Long-Chain-Fatty-Acid- Coenzyme A Ligase (EC 6.2.1.3), encoded by ACSL4 or ACSL3 or SLC27A2 or ACSL1 or ACSL6 or ACSL5. PMID 9784915. MetaNetX MNXR103874. Closed in the default model.
- 6,7-dihydro-5-oxo-12-epi-LTB4 + ATP + CoA ⇌ 5-oxo-12(R)-hydroxy-eicosa-(8E,10E,14Z)-trienoyl-CoA + AMP + PPi in the peroxisome. Long-Chain-Fatty-Acid- Coenzyme A Ligase (EC 6.2.1.3), encoded by ACSL4 or ACSL3 or SLC27A2 or ACSL1 or ACSL6 or ACSL5. PMID 9784915. MetaNetX MNXR103874.
- prostaglandin J2 → delta-12-prostaglandin J2 in the endoplasmic reticulum. RE3421R, no gene assigned. PMID 11786541, 8521498. MetaNetX MNXR103894. Closed in the default model.
- 10,11-dihydro-12-epi-LTB4 + H+ + NADPH + O2 → 20-OH-10,11-dihydro-LTB4 + H2O + NADP+ in the cytosol. Leukotriene-B4 20-Monooxygenase (EC 1.14.13.30), no gene assigned. PMID 8244977, 9862787. MetaNetX MNXR103902.
- H+ + NADPH + O2 + 10,11-dihydro-12-epi-LTB4 → 20-OH-10,11-dihydro-LTB4 + H2O + NADP+ in the endoplasmic reticulum. Leukotriene-B4 20-Monooxygenase (EC 1.14.13.30), encoded by CYP4F22 or CYP4F2 or CYP4F3. PMID 8244977, 9862787. MetaNetX MNXR103902. Closed in the default model.
- 10,11-dihydro-12-epi-LTB4 + ATP + CoA → 10,11-dihydro-LTB4-CoA + AMP + PPi in the mitochondria. Long-Chain-Fatty-Acid- Coenzyme A Ligase (EC 6.2.1.3), encoded by ACSL4 or ACSL3 or ACSL1 or ACSL6 or ACSL5. PMID 9784915. MetaNetX MNXR103911. Closed in the default model.
- ATP + CoA + 10,11-dihydro-12-epi-LTB4 → 10,11-dihydro-LTB4-CoA + AMP + PPi in the endoplasmic reticulum. Long-Chain-Fatty-Acid- Coenzyme A Ligase (EC 6.2.1.3), encoded by ACSL4 or ACSL3 or SLC27A2 or ACSL1 or ACSL6 or ACSL5. PMID 9784915. MetaNetX MNXR103911. Closed in the default model.
- 10,11-dihydro-12-epi-LTB4 + ATP + CoA → 10,11-dihydro-LTB4-CoA + AMP + PPi in the peroxisome. Long-Chain-Fatty-Acid- Coenzyme A Ligase (EC 6.2.1.3), encoded by ACSL4 or ACSL3 or SLC27A2 or ACSL1 or ACSL6 or ACSL5. PMID 9784915. MetaNetX MNXR103911. Closed in the default model.
- 3 arachidonate + 5 H+ + 5 O2- → 3 12-peroxy-(5Z,8Z,10E,14Z)-eicosatetraenoate + 4 H2O in the cytosol. RE3452C, no gene assigned. PMID 2123555.
- 15(S)-HPETE → 15(S)-HEPE + H2O in the cytosol. RE3490C (EC 3.1.2.2), no gene assigned. PMID 11034610. MetaNetX MNXR103924. Closed in the default model.
- NAD+ + prostaglandin F2alpha ⇌ H+ + NADH + 15-Keto-Prostaglandin F2A in the cytosol. Formation of 15-Keto-Prostaglandin F2A (EC 1.1.1.141, 1.1.1.196), encoded by HPGD. PMID 21962087.
- H2O + thromboxane A2 ⇌ thromboxane B2 in the cytosol. Formation of Thromboxane B2, no gene assigned. PMID 21962087. MetaNetX MNXR104982.